Pyruvate metabolism in Enterococcus faecium HF50105
Subsystem of AGORA2 Enterococcus faecium HF50105, a genome-scale metabolic model of Enterococcus faecium HF50105, version 2.01. It holds 18 reactions and 19 genes.

1. acetaldehyde dehydrogenase (acetylating) (ACALD), EC 1.2.1.10
   Acetaldehyde + CoA + NAD+ <=> Acetyl-CoA + H+ + NADH  (cytosol)
   Genes: SQY_RS04255

2. Acetyl-CoA:carbon-dioxide ligase (ADP-forming) (ACCOACL), EC 6.4.1.2
   Acetyl-CoA + Carboxybiotin-carboxyl-carrier protein => Holocarboxylase (biotin covalent bound to Lys residue of apoC) + Malonyl-CoA  (cytosol)
   Genes: SQY_RS10785 and SQY_RS10780

3. Pyruvate-flavodoxin oxidoreductase (EC 1.2.7.-) (POR4), EC 1.2.7.1
   Acetyl-CoA + CO2 + Reduced ferredoxin <=> CoA + Oxidized ferredoxin + H+ + Pyruvate  (cytosol)
   Genes: SQY_RS07775

4. D-Lactate Dehydrogenase (LDH_D), EC 1.1.1.28
   D-lactate + NAD+ <=> H+ + NADH + Pyruvate  (cytosol)
   Genes: SQY_RS14500 or SQY_RS09905

5. pyruvate formate lyase (PFL), EC 2.3.1.54
   CoA + Pyruvate => Acetyl-CoA + Formate  (cytosol)
   Genes: SQY_RS10055 or SQY_RS10050

6. phosphotransacetylase (PTAr), EC 2.3.1.8
   Acetyl-CoA + phosphate <=> Acetyl phosphate + CoA  (cytosol)
   Genes: SQY_RS13290

7. acetate kinase (ACKr), EC 2.7.2.1
   Acetate + ATP <=> Acetyl phosphate + ADP  (cytosol)
   Genes: SQY_RS05585

8. pyruvate oxidase (PYROX), EC 1.2.3.3
   H+ + O2 + phosphate + Pyruvate => Acetyl phosphate + CO2 + Hydrogen peroxide  (cytosol)
   Genes: SQY_RS03435

9. alcohol dehydrogenase (glycerol) (ALCD19), EC 1.1.1.1
   D-Glyceraldehyde + H+ + NADH <=> Glycerol + NAD+  (cytosol)
   Genes: SQY_RS04255

10. Dihydroxyacetone phosphotransferase (DHAPT), EC 2.7.1.121
   glycerone + Phosphoenolpyruvate => Dihydroxyacetone phosphate + Pyruvate  (cytosol)
   Genes: SQY_RS05005 or SQY_RS05005 or SQY_RS05015 or SQY_RS05010

11. Methylglyoxal Synthase (MGSA), EC 4.2.3.3
   Dihydroxyacetone phosphate => methylglyoxal + phosphate  (cytosol)
   Genes: SQY_RS06550

12. Lactoylglutathione Lyase (LGTHL), EC 4.4.1.5
   Reduced glutathione + methylglyoxal => (R)-S-lactoylglutathionate(1-)  (cytosol)
   Genes: SQY_RS12905

13. Hydroxyacylglutathione Hydrolase (GLYOX), EC 3.1.2.6
   H2O + (R)-S-lactoylglutathionate(1-) => Reduced glutathione + H+ + D-lactate  (cytosol)
   Genes: SQY_RS09545

14. D-Lactate dehydrogenase irreversible (D_LACD), EC 1.1.2.4, 1.1.2.5
   2 Ferricytochrome c + D-lactate => 2 Ferrocytochrome C + 2 H+ + Pyruvate  (cytosol)
   Genes: SQY_RS09905 or SQY_RS14500

15. D-lactate dehydrogenase (LDH_D2), EC 1.1.2.4
   D-lactate + Ubiquinone-8 => Pyruvate + Ubiquinol-8  (cytosol)
   Genes: SQY_RS14500 or SQY_RS09905

16. L-Lactate dehydrogenase, irreversible (L_LACD)
   2 Ferricytochrome c + L-lactate => 2 Ferrocytochrome C + 2 H+ + Pyruvate  (cytosol)
   Genes: SQY_RS15125 or SQY_RS08960

17. L-Lactate dehydrogenase (ubiquinone) (L_LACD2), EC 1.1.2.3
   L-lactate + Ubiquinone-8 => Pyruvate + Ubiquinol-8  (cytosol)
   Genes: SQY_RS08960 or SQY_RS15125

18. L-Lactate dehydrogenase (menaquinone) (L_LACD3), EC 1.1.2.3
   L-lactate + Menaquinone 8 => Menaquinol 8 + Pyruvate  (cytosol)
   Genes: SQY_RS15125 or SQY_RS08960